One subsystem of output_orthofinder_from_IAI1 (PaulineGHG/aucomana), a genome-scale metabolic model of an organism or community that the file does not name: 3 reactions and 7 genes.

1. pyruvate formate-lyase 4/2-ketobutyrate formate-lyase
   2-oxobutanoate + CoA → propanoyl-CoA + formate  (cytosol)
   Genes: CP000802_1_3301

2. phosphoribosylglycinamide formyltransferase 2
   propanoate + ATP ⇌ propanoyl phosphate + ADP  (cytosol)
   Genes: (CP000802_1_3302) or (CP000802_1_1935) or (CP000802_1_2435)

3. catabolic threonine dehydratase, PLP-dependent
   L-threonine → (2Z)-2-aminobut-2-enoate + H2O + H+  (cytosol)
   Genes: (CP000802_1_3299) or (CP000802_1_3304) or (CP000802_1_3989)

Subsystem: L-threonine degradation I